A KEGG organism pathway
Organism: Magallana angulata (Portugese oyster) (Eukaryotes > Animals > other Protostomes > Mollusks) (part 3 of 11)
Derived from the reference map by orthology, which does not show that the pathway is active here.

[Reaction sequence 20]
2) UDP <=> UTP. ATP + UDP <=> ADP + UTP (R00156, EC 2.7.4.6). Catalysed by nucleoside-diphosphate kinase: 128157184, 128176757, 128180998; adenylate/nucleoside-diphosphate kinase: 128184036.
3) UTP <=> CTP. ATP + UTP + Ammonia <=> ADP + Orthophosphate + CTP (R00571, EC 6.3.4.2). Catalysed by CTP synthase: 128184892. Alternatively: ATP + UTP + L-Glutamine + H2O <=> ADP + Orthophosphate + CTP + L-Glutamate (R00573, EC 6.3.4.2). Catalysed by CTP synthase: 128184892.
4) CTP <=> CDP. ATP + CDP <=> ADP + CTP (R00570, EC 2.7.4.6). Catalysed by nucleoside-diphosphate kinase: 128157184, 128176757, 128180998; adenylate/nucleoside-diphosphate kinase: 128184036.

[Reaction sequence 21]
1) Tetrahydrofolate <=> 5,10-Methylenetetrahydrofolate. 5,10-Methylenetetrahydrofolate + Glycine + H2O <=> Tetrahydrofolate + L-Serine (R00945, EC 2.1.2.1). Catalysed by glycine hydroxymethyltransferase: 128166375, 128182347.
2) 5,10-Methylenetetrahydrofolate <=> 5,10-Methenyltetrahydrofolate. 5,10-Methylenetetrahydrofolate + NADP+ <=> 5,10-Methenyltetrahydrofolate + NADPH (R01220, EC 1.5.1.5). Catalysed by methylenetetrahydrofolate dehydrogenase (NADP+) / methenyltetrahydrofolate cyclohydrolase / formyltetrahydrofolate synthetase: 128175536. Alternatively: 5,10-Methylenetetrahydrofolate + NAD+ <=> 5,10-Methenyltetrahydrofolate + NADH (R01218, EC 1.5.1.15). Catalysed by methylenetetrahydrofolate dehydrogenase(NAD+) / 5,10-methenyltetrahydrofolate cyclohydrolase: 128165840.
3) 5,10-Methenyltetrahydrofolate <=> 10-Formyltetrahydrofolate. 5,10-Methenyltetrahydrofolate + H2O <=> 10-Formyltetrahydrofolate + H+ (R01655, EC 3.5.4.9). Catalysed by methylenetetrahydrofolate dehydrogenase (NADP+) / methenyltetrahydrofolate cyclohydrolase / formyltetrahydrofolate synthetase: 128175536; methylenetetrahydrofolate dehydrogenase(NAD+) / 5,10-methenyltetrahydrofolate cyclohydrolase: 128165840.
4) 10-Formyltetrahydrofolate <=> Tetrahydrofolate. Tetrahydrofolate + Formate + ATP <=> ADP + Orthophosphate + 10-Formyltetrahydrofolate (R00943, EC 6.3.4.3). Catalysed by methylenetetrahydrofolate dehydrogenase (NADP+) / methenyltetrahydrofolate cyclohydrolase / formyltetrahydrofolate synthetase: 128175536.

[Reaction sequence 22]
1) Pantothenate <=> D-4'-Phosphopantothenate. ATP + Pantothenate <=> ADP + D-4'-Phosphopantothenate (R03018, EC 2.7.1.33). Catalysed by type II pantothenate kinase: 128181020.
2) D-4'-Phosphopantothenate <=> (R)-4'-Phosphopantothenoyl-L-cysteine. ATP + D-4'-Phosphopantothenate + L-Cysteine <=> AMP + Diphosphate + (R)-4'-Phosphopantothenoyl-L-cysteine (R04230, EC 6.3.2.51). Catalysed by phosphopantothenate---cysteine ligase (ATP): 128186049.
3) (R)-4'-Phosphopantothenoyl-L-cysteine <=> Pantetheine 4'-phosphate. (R)-4'-Phosphopantothenoyl-L-cysteine <=> Pantetheine 4'-phosphate + CO2 (R03269, EC 4.1.1.36). Catalysed by phosphopantothenoylcysteine decarboxylase: 128188466.
4) Pantetheine 4'-phosphate <=> Dephospho-CoA. ATP + Pantetheine 4'-phosphate <=> Diphosphate + Dephospho-CoA (R03035, EC 2.7.7.3). Catalysed by phosphopantetheine adenylyltransferase / dephospho-CoA kinase: 128164212.
5) Dephospho-CoA <=> CoA. ATP + Dephospho-CoA <=> ADP + CoA (R00130, EC 2.7.1.24). Catalysed by phosphopantetheine adenylyltransferase / dephospho-CoA kinase: 128164212.

[Reaction sequence 23]
1) Palmitoyl-CoA <=> 3-Dehydrosphinganine. Palmitoyl-CoA + L-Serine <=> 3-Dehydrosphinganine + CoA + CO2 (R01281, EC 2.3.1.50). Catalysed by serine palmitoyltransferase: 128165029, 128175318, 128178524, 128183154.
2) 3-Dehydrosphinganine <=> Sphinganine. Sphinganine + NADP+ <=> 3-Dehydrosphinganine + NADPH + H+ (R02978, EC 1.1.1.102). Catalysed by 3-dehydrosphinganine reductase: 128188878.
3) Sphinganine <=> Dihydroceramide. Acyl-CoA + Sphinganine <=> CoA + Dihydroceramide (R06517, EC 2.3.1.291). Catalysed by sphingoid base N-palmitoyltransferase: 128162543, 128164270.
4) Dihydroceramide <=> N-Acylsphingosine. Dihydroceramide + 2 Ferrocytochrome b5 + Oxygen + 2 H+ <=> N-Acylsphingosine + 2 Ferricytochrome b5 + 2 H2O (R06519, EC 1.14.19.17). Catalysed by sphingolipid 4-desaturase/C4-monooxygenase: 128178015, 128179317.
5) N-Acylsphingosine <=> Sphingosine. N-Acylsphingosine + H2O <=> Fatty acid + Sphingosine (R01494, EC 3.5.1.23). Catalysed by neutral ceramidase: 128167264.

[Reaction sequence 24]
1) (Glc)3 (GlcNAc)2 (Man)9 (Asn)1 <=> (Glc)2 (GlcNAc)2 (Man)9 (Asn)1. H2O + G00009 <=> beta-D-Glucose + G00171 (R05979, EC 3.2.1.106). Catalysed by mannosyl-oligosaccharide glucosidase: 128181689.
2) (Glc)2 (GlcNAc)2 (Man)9 (Asn)1 <=> (Glc)1 (GlcNAc)2 (Man)9 (Asn)1. H2O + G00171 <=> D-Glucose + G00010 (R05980, EC 3.2.1.207). Catalysed by mannosyl-oligosaccharide alpha-1,3-glucosidase: 128175237.
3) (Glc)1 (GlcNAc)2 (Man)9 (Asn)1 <=> (GlcNAc)2 (Man)9 (Asn)1. H2O + G00010 <=> D-Glucose + G00011 (R05981, EC 3.2.1.207). Catalysed by mannosyl-oligosaccharide alpha-1,3-glucosidase: 128175237.
4) (GlcNAc)2 (Man)9 (Asn)1 <=> (GlcNAc)2 (Man)8 (Asn)1. H2O + G00011 <=> D-Mannose + G10694 (R06722, EC 3.2.1.209). Catalysed by endoplasmic reticulum Man9GlcNAc2 1,2-alpha-mannosidase: 128191893.
5) (GlcNAc)2 (Man)8 (Asn)1 <=> (GlcNAc)2 (Man)5 (Asn)1. G10694 + 3 H2O <=> G00012 + 3 D-Mannose (R12479, EC 3.2.1.113). Catalysed by mannosyl-oligosaccharide alpha-1,2-mannosidase: 128184216.

[Reaction sequence 25 (genes listed for only part of it)]
1) Keratan sulfate <=> (Gal)2 (GlcNAc)2 (S)3. Reaction R07805. No gene is listed for this step.
2) (Gal)2 (GlcNAc)2 (S)3 <=> (Gal)2 (GlcNAc)2 (S)2. G01945 + H2O <=> G01977 + Sulfate (R07806, EC 3.1.6.4). Catalysed by N-acetylgalactosamine-6-sulfatase: 128188777.
3) (Gal)2 (GlcNAc)2 (S)2 <=> (Gal)1 (GlcNAc)2 (S)2. G01977 + H2O <=> G13073 + D-Galactose (R07807, EC 3.2.1.23). Catalysed by beta-galactosidase: 128162714.
4) (Gal)1 (GlcNAc)2 (S)2 <=> (Gal)1 (GlcNAc)2 (S)1. G13073 + H2O <=> G13074 + Sulfate (R07808, EC 3.1.6.14). Catalysed by N-acetylglucosamine-6-sulfatase: 128157032.
5) (Gal)1 (GlcNAc)2 (S)1 <=> (Gal)1 (GlcNAc)1 (S)1. G13074 + H2O <=> G01391 + N-Acetyl-D-glucosamine (R07809, EC 3.2.1.52). Catalysed by hexosaminidase: 128156572, 128174170, 128177117, 128187025, 128187980, 128190638.
* Alternative to steps 4-5: (Gal)1 (GlcNAc)2 (S)2 <=> (Gal)1 (GlcNAc)1 (S)1. G13073 + H2O <=> G01391 + N-Acetyl-D-glucosamine 6-sulfate (R07810, EC 3.2.1.52). Catalysed by hexosaminidase: 128156572, 128174170, 128177117, 128187025, 128187980, 128190638.

[Reaction sequence 26]
1) GMP <=> Guanosine. GMP + H2O <=> Guanosine + Orthophosphate (R01227, EC 3.1.3.5). Catalysed by 5'-nucleotidase: 128166515, 128180860, 128181358, 128187211; 5'-nucleotidase: 128168807, 128186055, 128186337.
2) Guanosine <=> Guanine. Guanosine + Orthophosphate <=> Guanine + alpha-D-Ribose 1-phosphate (R02147, EC 2.4.2.1). Catalysed by purine-nucleoside phosphorylase: 128180449, 128188641, 128189795; purine-nucleoside/S-methyl-5'-thioadenosine phosphorylase / adenosine deaminase: 128178443.
3) Guanine <=> Xanthine. Guanine + H2O <=> Xanthine + Ammonia (R01676, EC 3.5.4.3). Catalysed by guanine deaminase: 128170381.
4) Xanthine <=> Urate. Reaction R02103 (128159000, 128160434, 128174919, 128176493, 128183107), as in step 7 of reaction sequence 11. Alternatively: Reaction R02107 (128159000, 128160434, 128174919, 128176493, 128183107), as in step 7 of reaction sequence 11.

[Reaction sequence 27]
1) L-Methionine <=> S-Adenosyl-L-methionine. Orthophosphate + Diphosphate + S-Adenosyl-L-methionine <=> ATP + L-Methionine + H2O (R00177, EC 2.5.1.6). Catalysed by S-adenosylmethionine synthetase: 128156758, 128162544, 128162545, 128165729.
2) S-Adenosyl-L-methionine <=> S-Adenosyl-L-homocysteine. S-Adenosyl-L-methionine + DNA cytosine <=> S-Adenosyl-L-homocysteine + 5-Methylcytosine in DNA (R04858, EC 2.1.1.37). Catalysed by DNA (cytosine-5)-methyltransferase 1: 128193005.
3) S-Adenosyl-L-homocysteine <=> L-Homocysteine. S-Adenosyl-L-homocysteine + H2O <=> Adenosine + L-Homocysteine (R00192, EC 3.13.2.1). Catalysed by adenosylhomocysteinase: 128158025, 128189971.
4) L-Serine + L-Homocysteine <=> L-Cystathionine. L-Serine + L-Homocysteine <=> L-Cystathionine + H2O (R01290, EC 4.2.1.22). Catalysed by cystathionine beta-synthase: 128192466.

[Reaction sequence 28]
1) IMP <=> N6-(1,2-Dicarboxyethyl)-AMP. GTP + IMP + L-Aspartate <=> GDP + Orthophosphate + N6-(1,2-Dicarboxyethyl)-AMP (R01135, EC 6.3.4.4). Catalysed by adenylosuccinate synthase: 128175917.
2) N6-(1,2-Dicarboxyethyl)-AMP <=> AMP. N6-(1,2-Dicarboxyethyl)-AMP <=> Fumarate + AMP (R01083, EC 4.3.2.2). Catalysed by adenylosuccinate lyase: 128164354.
3) AMP => ADP. ATP + AMP <=> 2 ADP (R00127, EC 2.7.4.3). Catalysed by adenylate kinase: 128156850, 128176190, 128193033; adenylate kinase: 128177938; adenylate/nucleoside-diphosphate kinase: 128184036. Alternatively: Nucleoside triphosphate + AMP <=> NDP + ADP (R00333, EC 2.7.4.10). Catalysed by nucleoside-triphosphate--adenylate kinase: 128166685.
4) ADP <=> ATP. ATP + NDP <=> ADP + Nucleoside triphosphate (R00331, EC 2.7.4.6). Catalysed by nucleoside-diphosphate kinase: 128157184, 128176757, 128180998; adenylate/nucleoside-diphosphate kinase: 128184036.

[Reaction sequence 29]
1) 1-Phosphatidyl-D-myo-inositol <=> 1-Phosphatidyl-1D-myo-inositol 4-phosphate. ATP + 1-Phosphatidyl-D-myo-inositol <=> ADP + 1-Phosphatidyl-1D-myo-inositol 4-phosphate (R03361, EC 2.7.1.67). Catalysed by phosphatidylinositol 4-kinase A: 128187746; phosphatidylinositol 4-kinase type 2: 128168486; phosphatidylinositol 4-kinase B: 128174113.
2) 1-Phosphatidyl-1D-myo-inositol 4-phosphate <=> 1-Phosphatidyl-D-myo-inositol 4,5-bisphosphate. ATP + 1-Phosphatidyl-1D-myo-inositol 4-phosphate <=> ADP + 1-Phosphatidyl-D-myo-inositol 4,5-bisphosphate (R03469, EC 2.7.1.68). Catalysed by 1-phosphatidylinositol-4-phosphate 5-kinase: 128171198; phosphatidylinositol-4-phosphate 5-kinase-like protein 1: 128157547.
3) 1-Phosphatidyl-D-myo-inositol 4,5-bisphosphate <=> D-myo-Inositol 1,4,5-trisphosphate. 1-Phosphatidyl-D-myo-inositol 4,5-bisphosphate + H2O <=> D-myo-Inositol 1,4,5-trisphosphate + 1,2-Diacyl-sn-glycerol (R03435, EC 3.1.4.11). Catalysed by phosphatidylinositol phospholipase C, gamma-1: 128187187; phosphatidylinositol phospholipase C, delta: 128183838; phosphatidylinositol phospholipase C, beta: 128176147, 128178646; phosphatidylinositol phospholipase C, epsilon: 128179624.
4) D-myo-Inositol 1,4,5-trisphosphate <=> 1D-myo-Inositol 1,3,4,5-tetrakisphosphate. ATP + D-myo-Inositol 1,4,5-trisphosphate <=> ADP + 1D-myo-Inositol 1,3,4,5-tetrakisphosphate (R03433, EC 2.7.1.127). Catalysed by 1D-myo-inositol-triphosphate 3-kinase: 128156097, 128175766.

[Reaction sequence 30]
1) 1D-myo-Inositol 1,3,4,5-tetrakisphosphate <=> 1D-myo-Inositol 1,3,4-trisphosphate. 1D-myo-Inositol 1,3,4,5-tetrakisphosphate + H2O <=> 1D-myo-Inositol 1,3,4-trisphosphate + Orthophosphate (R03430, EC 3.1.3.56). Catalysed by inositol polyphosphate 5-phosphatase INPP5A: 128180637; inositol polyphosphate 5-phosphatase INPP5J/K: 128187047.
2) 1D-myo-Inositol 1,3,4-trisphosphate <=> D-myo-Inositol 3,4-bisphosphate. 1D-myo-Inositol 1,3,4-trisphosphate + H2O <=> D-myo-Inositol 3,4-bisphosphate + Orthophosphate (R03427, EC 3.1.3.57). Catalysed by inositol polyphosphate 1-phosphatase: 128163915.
3) D-myo-Inositol 3,4-bisphosphate <=> 1D-myo-Inositol 3-phosphate. D-myo-Inositol 3,4-bisphosphate + H2O <=> 1D-myo-Inositol 3-phosphate + Orthophosphate (R04372, EC 3.1.3.66). Catalysed by inositol polyphosphate-4-phosphatase: 128191749.
4) 1D-myo-Inositol 3-phosphate <=> myo-Inositol. 1D-myo-Inositol 3-phosphate + H2O <=> myo-Inositol + Orthophosphate (R01187, EC 3.1.3.25). Catalysed by myo-inositol-1(or 4)-monophosphatase: 128188916.

[Reaction sequence 31]
1) [Protein]-L-serine <=> (Xyl)1 (Ser)1. UDP-D-xylose + [Protein]-L-serine <=> UDP + G00154 (R05925, EC 2.4.2.26). Catalysed by protein xylosyltransferase: 128167014.
2) (Xyl)1 (Ser)1 <=> (Gal)1 (Xyl)1 (Ser)1. UDP-D-galactose + G00154 <=> UDP + G00155 (R05926, EC 2.4.1.133). Catalysed by xylosylprotein 4-beta-galactosyltransferase: 128180317.
3) (Gal)1 (Xyl)1 (Ser)1 <=> (Gal)2 (Xyl)1 (Ser)1. UDP-D-galactose + G00155 <=> UDP + G00156 (R05927, EC 2.4.1.134). Catalysed by galactosylxylosylprotein 3-beta-galactosyltransferase: 128189218.
4) (Gal)2 (Xyl)1 (Ser)1 <=> (Gal)2 (GlcA)1 (Xyl)1 (Ser)1. UDP-D-glucuronate + G00156 <=> UDP + G00157 (R05928, EC 2.4.1.135). Catalysed by galactosylgalactosylxylosylprotein 3-beta-glucuronosyltransferase 3: 128175311.

[Reaction sequence 32 (genes listed for only part of it)]
1) L-Histidine <=> Urocanate. L-Histidine <=> Urocanate + Ammonia (R01168, EC 4.3.1.3). Catalysed by histidine ammonia-lyase: 128161625.
2) Urocanate <=> 4-Imidazolone-5-propanoate. 4-Imidazolone-5-propanoate <=> Urocanate + H2O (R02914, EC 4.2.1.49). Catalysed by urocanate hydratase: 128160553.
3) 4-Imidazolone-5-propanoate <=> N-Formimino-L-glutamate. 4-Imidazolone-5-propanoate + H2O <=> N-Formimino-L-glutamate (R02288, EC 3.5.2.7). Catalysed by imidazolonepropionase: 128159653.
4) N-Formimino-L-glutamate <=> N-Formyl-L-glutamate. Reaction R02286. No gene is listed for this step.
5) N-Formyl-L-glutamate <=> L-Glutamate. Reaction R00525. No gene is listed for this step.
* Alternative to steps 4-5: N-Formimino-L-glutamate <=> L-Glutamate. 5-Formiminotetrahydrofolate + L-Glutamate <=> Tetrahydrofolate + N-Formimino-L-glutamate (R02287, EC 2.1.2.5). Catalysed by glutamate formiminotransferase / formiminotetrahydrofolate cyclodeaminase: 128162828.

[Reaction sequence 33]
1) Glycine + Lipoylprotein <=> [Protein]-S8-aminomethyldihydrolipoyllysine + CO2 (R03425, EC 1.4.4.2). Catalysed by glycine cleavage system P protein (glycine dehydrogenase): 128166587.
2) [Protein]-S8-aminomethyldihydrolipoyllysine + Tetrahydrofolate <=> Dihydrolipoylprotein + 5,10-Methylenetetrahydrofolate + Ammonia (R04125, EC 2.1.2.10). Catalysed by glycine cleavage system T protein (aminomethyltransferase): 128161643.
3) Dihydrolipoylprotein <=> Lipoylprotein. Dihydrolipoylprotein + NAD+ <=> Lipoylprotein + NADH + H+ (R03815, EC 1.8.1.4). Catalysed by dihydrolipoyl dehydrogenase: 128159442.
4) From the substrate of step 2: Glycine + Tetrahydrofolate <=> Ammonia + 5,10-Methylenetetrahydrofolate. Glycine + Tetrahydrofolate + NAD+ <=> 5,10-Methylenetetrahydrofolate + Ammonia + CO2 + NADH + H+ (R01221, EC 1.4.1.27). Catalysed by glycine cleavage system P protein (glycine dehydrogenase): 128166587; dihydrolipoyl dehydrogenase: 128159442; glycine cleavage system T protein (aminomethyltransferase): 128161643; glycine cleavage system H protein: 128187300.

[Reaction sequence 34]
1) D-Galactose <=> alpha-D-Galactose (R10619, EC 5.1.3.3). Catalysed by aldose 1-epimerase: 128175739, 128176517, 128177436, 128177437, 128182388, 128188698, 128190707.
2) alpha-D-Galactose <=> alpha-D-Galactose 1-phosphate. ATP + alpha-D-Galactose <=> ADP + alpha-D-Galactose 1-phosphate (R01092, EC 2.7.1.6). Catalysed by galactokinase: 128164459.
3) alpha-D-Galactose 1-phosphate + UDP-glucose <=> UDP-alpha-D-galactose + D-Glucose 1-phosphate. UDP-glucose + alpha-D-Galactose 1-phosphate <=> D-Glucose 1-phosphate + UDP-alpha-D-galactose (R00955, EC 2.7.7.12). Catalysed by UDPglucose--hexose-1-phosphate uridylyltransferase: 128177779.
4) UDP-alpha-D-galactose <=> UDP-glucose. UDP-glucose <=> UDP-alpha-D-galactose (R00291, EC 5.1.3.2). Catalysed by UDP-glucose 4-epimerase: 128168132.

[Reaction sequence 35 (genes listed for only part of it)]
1) Dermatan sulfate <=> (GalNAc)2 (GlcA)1 (LIdoA)1 (S)3. Reaction R07820. No gene is listed for this step.
2) (GalNAc)2 (GlcA)1 (LIdoA)1 (S)3 <=> (GalNAc)2 (GlcA)1 (LIdoA)1 (S)2. G13041 + H2O <=> G13042 + Sulfate (R07821, EC 3.1.6.13). Catalysed by iduronate 2-sulfatase: 128156856.
3) (GalNAc)2 (GlcA)1 (LIdoA)1 (S)2 <=> (GalNAc)2 (GlcA)1 (S)2. G13042 + H2O <=> G12336 + L-Iduronic acid (R07822, EC 3.2.1.76). Catalysed by L-iduronidase: 128187106.
4) (GalNAc)2 (GlcA)1 (S)2 <=> (GalNAc)2 (GlcA)1 (S)1. G12336 + H2O <=> G13043 + Sulfate (R07823, EC 3.1.6.12). Catalysed by arylsulfatase B: 128157281, 128161368, 128175265, 128175975, 128175976, 128175977, 128175979, 128175980, 128176338, 128176339, 128176340, 128177932, 128177933, 128188167, 128188169, 128188376, 128193237.
5) (GalNAc)2 (GlcA)1 (S)1 <=> DWA-2. G13043 + H2O <=> DWA-2 + N-Acetylgalactosamine (R07824, EC 3.2.1.35). Catalysed by hyaluronoglucosaminidase: 128189165.

[Reaction sequence 36]
1) Acetyl-CoA <=> Malonyl-CoA. ATP + Acetyl-CoA + HCO3- <=> ADP + Orthophosphate + Malonyl-CoA (R00742, EC 6.4.1.2). Catalysed by acetyl-CoA carboxylase / biotin carboxylase 1: 128183277.
2) Malonyl-CoA <=> Malonyl-[acyl-carrier protein]. Malonyl-CoA + Acyl-carrier protein <=> CoA + Malonyl-[acyl-carrier protein] (R01626, EC 2.3.1.39, 2.3.1.85). Catalysed by [acyl-carrier-protein] S-malonyltransferase: 128188408; fatty acid synthase, animal type: 128166082, 128166243.
3) From the substrate of step 1: Acetyl-CoA <=> Acetyl-[acyl-carrier protein]. Acetyl-CoA + Acyl-carrier protein <=> CoA + Acetyl-[acyl-carrier protein] (R01624, EC 2.3.1.85). Catalysed by fatty acid synthase, animal type: 128166082, 128166243.
4) Acetyl-[acyl-carrier protein] + Malonyl-[acyl-carrier protein] <=> Acetoacetyl-[acp]. Reaction R04355 (128166082, 128166243, 128190918), as in step 1 of reaction sequence 1.

[Reaction sequence 37]
1) sn-Glycerol 3-phosphate <=> 1-Acyl-sn-glycerol 3-phosphate. sn-Glycerol 3-phosphate + Acyl-CoA <=> 1-Acyl-sn-glycerol 3-phosphate + CoA (R00851, EC 2.3.1.15). Catalysed by glycerol-3-phosphate O-acyltransferase 1/2: 128181807.
2) 1-Acyl-sn-glycerol 3-phosphate <=> Phosphatidate. Phosphatidate + CoA <=> 1-Acyl-sn-glycerol 3-phosphate + Acyl-CoA (R02241, EC 2.3.1.51). Catalysed by lysophosphatidate acyltransferase: 128157264, 128169034, 128193244; lysocardiolipin and lysophospholipid acyltransferase: 128175014; lysophospholipid acyltransferase 1/2: 128162533; lysophosphatidic acid acyltransferase / lysophosphatidylinositol acyltransferase: 128184215; lysophosphatidiate acyltransferase: 128166807.
3) Phosphatidate <=> 1,2-Diacyl-sn-glycerol. Phosphatidate + H2O <=> 1,2-Diacyl-sn-glycerol + Orthophosphate (R02239, EC 3.1.3.4). Catalysed by phospholipid phosphatase: 128166092, 128167656, 128176317, 128176319, 128177099; phosphatidate phosphatase LPIN: 128181884.
4) 1,2-Diacyl-sn-glycerol <=> Triacylglycerol. Triacylglycerol + CoA <=> 1,2-Diacyl-sn-glycerol + Acyl-CoA (R02251, EC 2.3.1.20). Catalysed by diacylglycerol O-acyltransferase 1: 128186923.

[Reaction sequence 38]
1) D-Fructose 6-phosphate <=> D-Glucosamine 6-phosphate. L-Glutamine + D-Fructose 6-phosphate <=> L-Glutamate + D-Glucosamine 6-phosphate (R00768, EC 2.6.1.16). Catalysed by glutamine---fructose-6-phosphate transaminase (isomerizing): 128165139.
2) D-Glucosamine 6-phosphate <=> N-Acetyl-D-glucosamine 6-phosphate. Acetyl-CoA + D-Glucosamine 6-phosphate <=> CoA + N-Acetyl-D-glucosamine 6-phosphate (R02058, EC 2.3.1.4). Catalysed by glucosamine-phosphate N-acetyltransferase: 128177599, 128178017.
3) N-Acetyl-D-glucosamine 6-phosphate <=> N-Acetyl-alpha-D-glucosamine 1-phosphate (R08193, EC 5.4.2.3). Catalysed by phosphoacetylglucosamine mutase: 128179367.
4) N-Acetyl-alpha-D-glucosamine 1-phosphate <=> UDP-N-acetyl-alpha-D-glucosamine. UTP + N-Acetyl-alpha-D-glucosamine 1-phosphate <=> Diphosphate + UDP-N-acetyl-alpha-D-glucosamine (R00416, EC 2.7.7.23). Catalysed by UDP-N-acetylglucosamine/UDP-N-acetylgalactosamine diphosphorylase: 128177312.

[Reaction sequence 39]
1) L-Ornithine <=> L-Glutamate 5-semialdehyde. L-Ornithine + 2-Oxoglutarate <=> L-Glutamate 5-semialdehyde + L-Glutamate (R00667, EC 2.6.1.13). Catalysed by ornithine--oxo-acid transaminase: 128181733.
2) L-Glutamate 5-semialdehyde <=> (S)-1-Pyrroline-5-carboxylate. L-Glutamate 5-semialdehyde <=> (S)-1-Pyrroline-5-carboxylate + H2O (R03314). Non-enzymatic.
3) (S)-1-Pyrroline-5-carboxylate <=> L-Proline. L-Proline + NAD+ <=> (S)-1-Pyrroline-5-carboxylate + NADH + H+ (R01248, EC 1.5.1.2). Catalysed by pyrroline-5-carboxylate reductase: 128180102, 128185303. Alternatively: L-Proline + NADP+ <=> (S)-1-Pyrroline-5-carboxylate + NADPH + H+ (R01251, EC 1.5.1.2). Catalysed by pyrroline-5-carboxylate reductase: 128180102, 128185303.
4) L-Proline <=> (S)-1-Pyrroline-5-carboxylate. L-Proline + Quinone <=> (S)-1-Pyrroline-5-carboxylate + Hydroquinone (R01253, EC 1.5.5.2). Catalysed by proline dehydrogenase: 128189243.

[Reaction sequence 40]
1) C22970 <=> C22971. C22970 + H2O <=> C22971 + Hexadecanoic acid (R13398, EC 3.-.-.-). Catalysed by GPI inositol-deacylase: 128165104.
2) C22971 <=> C22963. C22971 + H2O <=> C22963 + Ethanolamine phosphate (R13399, EC 3.1.-.-). Catalysed by ethanolamine phosphate phosphodiesterase: 128188693.
3) C22963 <=> C22964. C22963 + H2O <=> C22964 + Unsaturated fatty acid (R13394, EC 3.1.1.-). Catalysed by post-GPI attachment to proteins factor 3: 128162937.
4) C22964 <=> C22965. C22964 + Stearoyl-CoA <=> C22965 + CoA (R13396, EC 2.3.1.-). Catalysed by post-GPI attachment to proteins factor 2: 128191245, 128193123.

[Reaction sequence 41 (genes listed for only part of it)]
1) Pregnenolone <=> 17alpha-Hydroxypregnenolone. Pregnenolone + [Reduced NADPH---hemoprotein reductase] + Oxygen <=> 17alpha-Hydroxypregnenolone + [Oxidized NADPH---hemoprotein reductase] + H2O (R03783, EC 1.14.14.19). Catalysed by steroid 17alpha-monooxygenase / 17alpha-hydroxyprogesterone deacetylase: 128160771, 128161280, 128167344, 128185043.
2) 17alpha-Hydroxypregnenolone <=> Dehydroepiandrosterone. 17alpha-Hydroxypregnenolone + [Reduced NADPH---hemoprotein reductase] + Oxygen <=> Dehydroepiandrosterone + Acetate + [Oxidized NADPH---hemoprotein reductase] + H2O (R08517, EC 1.14.14.32). Catalysed by steroid 17alpha-monooxygenase / 17alpha-hydroxyprogesterone deacetylase: 128160771, 128161280, 128167344, 128185043.
3) Dehydroepiandrosterone <=> Androstenedione. Reaction R01837. No gene is listed for this step.
4) Androstenedione <=> Testosterone. Testosterone + NAD+ <=> Androstenedione + NADH + H+ (R01836, EC 1.1.1.239). Catalysed by 17beta-estradiol 17-dehydrogenase / all-trans-retinol dehydrogenase (NAD+) / 3alpha(17beta)-hydroxysteroid dehydrogenase (NAD+): 128162079; 17beta-estradiol 17-dehydrogenase / 3alpha(17beta)-hydroxysteroid dehydrogenase (NAD+) / 3-oxoacyl-[acyl-carrier protein] reductase alpha subunit: 128156747.
5) Testosterone <=> Dihydrotestosterone. Dihydrotestosterone + NADP+ <=> Testosterone + NADPH + H+ (R02497, EC 1.3.1.22). Catalysed by 3-oxo-5-alpha-steroid 4-dehydrogenase 2: 128178415; 3-oxo-5-alpha-steroid 4-dehydrogenase 3 / polyprenol reductase: 128192274.

[Reaction sequence 42]
1) 3-Phospho-D-glycerate <=> 3-Phosphonooxypyruvate. 3-Phospho-D-glycerate + NAD+ <=> 3-Phosphonooxypyruvate + NADH + H+ (R01513, EC 1.1.1.95). Catalysed by D-3-phosphoglycerate dehydrogenase / 2-oxoglutarate reductase: 128164276.
2) 3-Phosphonooxypyruvate <=> O-Phospho-L-serine. O-Phospho-L-serine + 2-Oxoglutarate <=> 3-Phosphonooxypyruvate + L-Glutamate (R04173, EC 2.6.1.52). Catalysed by phosphoserine aminotransferase: 128172166.
3) O-Phospho-L-serine <=> L-Serine. O-Phospho-L-serine + H2O <=> L-Serine + Orthophosphate (R00582, EC 3.1.3.3). Catalysed by phosphoserine phosphatase: 128159643.

[Reaction sequence 43]
1) L-Glutamate <=> 4-Aminobutanoate. L-Glutamate <=> 4-Aminobutanoate + CO2 (R00261, EC 4.1.1.15). Catalysed by glutamate decarboxylase: 128157358.
2) 4-Aminobutanoate <=> Succinate semialdehyde. 4-Aminobutanoate + 2-Oxoglutarate <=> Succinate semialdehyde + L-Glutamate (R01648, EC 2.6.1.19). Catalysed by 4-aminobutyrate aminotransferase / (S)-3-amino-2-methylpropionate transaminase: 128161330, 128165798.
3) Succinate semialdehyde <=> Succinate. Succinate semialdehyde + NAD+ + H2O <=> Succinate + NADH + H+ (R00713, EC 1.2.1.24). Catalysed by succinate-semialdehyde dehydrogenase: 128160401, 128163782.

[Reaction sequence 44]
1) Dimethylallyl diphosphate + Isopentenyl diphosphate <=> Geranyl diphosphate. Dimethylallyl diphosphate + Isopentenyl diphosphate <=> Diphosphate + Geranyl diphosphate (R01658, EC 2.5.1.1). Catalysed by farnesyl diphosphate synthase: 128156263; geranylgeranyl diphosphate synthase, type III: 128167069.
2) Geranyl diphosphate + Isopentenyl diphosphate <=> trans,trans-Farnesyl diphosphate. Geranyl diphosphate + Isopentenyl diphosphate <=> Diphosphate + trans,trans-Farnesyl diphosphate (R02003, EC 2.5.1.10). Catalysed by farnesyl diphosphate synthase: 128156263; geranylgeranyl diphosphate synthase, type III: 128167069.
3) trans,trans-Farnesyl diphosphate + Isopentenyl diphosphate <=> Geranylgeranyl diphosphate. trans,trans-Farnesyl diphosphate + Isopentenyl diphosphate <=> Diphosphate + Geranylgeranyl diphosphate (R02061, EC 2.5.1.29). Catalysed by geranylgeranyl diphosphate synthase, type III: 128167069.

[Reaction sequence 45]
1) 1D-myo-Inositol 1,3,4-trisphosphate <=> 1D-myo-Inositol 1,3,4,6-tetrakisphosphate. ATP + 1D-myo-Inositol 1,3,4-trisphosphate <=> ADP + 1D-myo-Inositol 1,3,4,6-tetrakisphosphate (R03429, EC 2.7.1.159). Catalysed by inositol-1,3,4-trisphosphate 5/6-kinase / inositol-tetrakisphosphate 1-kinase: 128176713.
2) 1D-myo-Inositol 1,3,4,6-tetrakisphosphate <=> 1D-myo-Inositol 1,3,4,5,6-pentakisphosphate. ATP + 1D-myo-Inositol 1,3,4,6-tetrakisphosphate <=> ADP + 1D-myo-Inositol 1,3,4,5,6-pentakisphosphate (R03478, EC 2.7.1.140). Catalysed by inositol-polyphosphate multikinase: 128168250.
3) 1D-myo-Inositol 1,3,4,5,6-pentakisphosphate <=> Phytic acid. Phytic acid + ADP <=> 1D-myo-Inositol 1,3,4,5,6-pentakisphosphate + ATP (R05202, EC 2.7.1.158). Catalysed by inositol-pentakisphosphate 2-kinase: 128159241.

[Reaction sequence 46]
1) (Gal)2 (GlcA)1 (Xyl)1 (Ser)1 <=> (Gal)2 (GalNAc)1 (GlcA)1 (Xyl)1 (Ser)1. UDP-N-acetyl-D-galactosamine + G00157 <=> UDP + G00158 (R05929, EC 2.4.1.174). Catalysed by chondroitin sulfate N-acetylgalactosaminyltransferase 1/2: 128166277.
2) (Gal)2 (GalNAc)1 (GlcA)1 (Xyl)1 (Ser)1 <=> (Gal)2 (GalNAc)1 (GlcA)2 (Xyl)1 (Ser)1. UDP-D-glucuronate + G00158 <=> UDP + G00159 (R05931, EC 2.4.1.226). Catalysed by chondroitin polymerizing factor: 128164125; chondroitin sulfate synthase: 128176448.
3) (Gal)2 (GalNAc)1 (GlcA)2 (Xyl)1 (Ser)1 <=> (Gal)2 (GalNAc)2 (GlcA)2 (Xyl)1 (Ser)1. UDP-N-acetyl-D-galactosamine + G00159 <=> UDP + G00160 (R05932, EC 2.4.1.175). Catalysed by chondroitin polymerizing factor: 128164125; chondroitin sulfate synthase: 128176448.

[Reaction sequence 47]
1) (Gal)2 (GlcA)1 (Xyl)1 (Ser)1 <=> (Gal)2 (GlcA)1 (GlcNAc)1 (Xyl)1 (Ser)1. UDP-N-acetyl-D-glucosamine + G00157 <=> UDP + G00162 (R05930, EC 2.4.1.223). Catalysed by alpha-1,4-N-acetylglucosaminyltransferase EXTL3: 128179477.
2) (Gal)2 (GlcA)1 (GlcNAc)1 (Xyl)1 (Ser)1 <=> (Gal)2 (GlcA)2 (GlcNAc)1 (Xyl)1 (Ser)1. UDP-D-glucuronate + G00162 <=> UDP + G00163 (R05935, EC 2.4.1.225). Catalysed by glucuronyl/N-acetylglucosaminyl transferase EXT1: 128181295; glucuronyl/N-acetylglucosaminyl transferase EXT2: 128183294.
3) (Gal)2 (GlcA)2 (GlcNAc)1 (Xyl)1 (Ser)1 <=> (Gal)2 (GlcA)2 (GlcNAc)2 (Xyl)1 (Ser)1. UDP-N-acetyl-D-glucosamine + G00163 <=> UDP + G00164 (R05936, EC 2.4.1.224). Catalysed by alpha-1,4-N-acetylglucosaminyltransferase EXTL3: 128179477.

[Reaction sequence 48]
1) L-Glutamate <=> L-Glutamyl 5-phosphate. ATP + L-Glutamate <=> ADP + L-Glutamyl 5-phosphate (R00239, EC 2.7.2.11). Catalysed by delta-1-pyrroline-5-carboxylate synthetase: 128180654.
2) L-Glutamyl 5-phosphate <=> L-Glutamate 5-semialdehyde. L-Glutamate 5-semialdehyde + Orthophosphate + NADP+ <=> L-Glutamyl 5-phosphate + NADPH + H+ (R03313, EC 1.2.1.41). Catalysed by delta-1-pyrroline-5-carboxylate synthetase: 128180654.
3) L-Glutamate 5-semialdehyde <=> (S)-1-Pyrroline-5-carboxylate. L-Glutamate 5-semialdehyde <=> (S)-1-Pyrroline-5-carboxylate + H2O (R03314). Non-enzymatic.
4) (S)-1-Pyrroline-5-carboxylate <=> L-Proline. Reaction R01251 (128180102, 128185303), as in step 3 of reaction sequence 39.

[Reaction sequence 49]
1) Triacylglycerol <=> 1,2-Diacyl-sn-glycerol. Triacylglycerol + H2O <=> 1,2-Diacyl-sn-glycerol + Fatty acid (R02250, EC 3.1.1.3). Catalysed by bile salt-stimulated lipase: 128173140, 128173149, 128184218, 128184220, 128184221; pancreatic triacylglycerol lipase: 128165715, 128166660, 128167236, 128170180, 128180996, 128182758, 128184756, 128191269; pancreatic lipase-related protein 1: 128163229, 128165717, 128167235, 128167934, 128180955; pancreatic lipase-related protein 2: 128165714, 128165716, 128168313, 128187010, 128187011; gastric triacylglycerol lipase: 128157376, 128183174; patatin-like phospholipase domain-containing protein 2: 128160799.
2) 1,2-Diacyl-sn-glycerol <=> 1-Acylglycerol. 1,2-Diacyl-sn-glycerol + H2O <=> 1-Acylglycerol + Fatty acid (R02687, EC 3.1.1.3). Catalysed by bile salt-stimulated lipase: 128173140, 128173149, 128184218, 128184220, 128184221; pancreatic triacylglycerol lipase: 128165715, 128166660, 128167236, 128170180, 128180996, 128182758, 128184756, 128191269; pancreatic lipase-related protein 1: 128163229, 128165717, 128167235, 128167934, 128180955; pancreatic lipase-related protein 2: 128165714, 128165716, 128168313, 128187010, 128187011; gastric triacylglycerol lipase: 128157376, 128183174; patatin-like phospholipase domain-containing protein 2: 128160799.
3) 1-Acylglycerol <=> Glycerol. 1-Acylglycerol + H2O <=> Glycerol + Fatty acid (R01351, EC 3.1.1.23). Catalysed by acylglycerol lipase: 128158544, 128158545, 128160650, 128178530; abhydrolase domain-containing protein 16A: 128192061.

[Reaction sequence 50]
1) Propanoyl-CoA <=> (S)-Methylmalonyl-CoA. ATP + Propanoyl-CoA + HCO3- <=> ADP + Orthophosphate + (S)-Methylmalonyl-CoA (R01859, EC 6.4.1.3). Catalysed by propionyl-CoA carboxylase alpha subunit: 128180764; propionyl-CoA carboxylase beta subunit: 128182603.
2) (S)-Methylmalonyl-CoA <=> (R)-Methylmalonyl-CoA. (R)-Methylmalonyl-CoA <=> (S)-Methylmalonyl-CoA (R02765, EC 5.1.99.1). Catalysed by methylmalonyl-CoA/ethylmalonyl-CoA epimerase: 128176715.
3) (R)-Methylmalonyl-CoA <=> Succinyl-CoA (R00833, EC 5.4.99.2). Catalysed by methylmalonyl-CoA mutase: 128163494.

[Reaction sequence 51]
1) alpha-D-Glucose <=> alpha-D-Glucose 6-phosphate. Reaction R01786 (128180407, 128180729, 128182016), as in step 1 of reaction sequence 6.
2) alpha-D-Glucose 6-phosphate <=> D-Glucose 1-phosphate. D-Glucose 1-phosphate <=> alpha-D-Glucose 6-phosphate (R00959, EC 5.4.2.2). Catalysed by phosphoglucomutase: 128164892, 128165405; phosphoglucomutase / phosphopentomutase: 128192879.
3) D-Glucose 1-phosphate <=> UDP-glucose. UTP + D-Glucose 1-phosphate <=> Diphosphate + UDP-glucose (R00289, EC 2.7.7.9). Catalysed by UTP--glucose-1-phosphate uridylyltransferase: 128177087.

[Reaction sequence 52]
1) Choline <=> Betaine aldehyde. Choline + Acceptor <=> Betaine aldehyde + Reduced acceptor (R01025, EC 1.1.99.1). Catalysed by choline dehydrogenase: 128188669, 128189160.

The pathway described above: Metabolic pathways - Magallana angulata (Portugese oyster)
KEGG pathway canu01100
